One subsystem of Prevotella_sp._TF2-5_[PrespTF25_FD]-draft (thh32/MiMiC2), a genome-scale metabolic model of Prevotella sp.: 7 reactions and 4 genes.

1. L-Phenylalanine:2-oxoglutarate aminotransferase, EC 2.6.1.1, 2.6.1.57, 2.6.1.27
   2-Oxoglutarate + L-Phenylalanine <-> L-Glutamate + Phenylpyruvate  (cytosol)
   Genes: scaffold00003_276775_275585

2. L-Tyrosine:2-oxoglutarate aminotransferase, EC 2.6.1.1
   2-Oxoglutarate + L-Tyrosine <-> L-Glutamate + p-hydroxyphenylpyruvate  (cytosol)
   Genes: scaffold00003_276775_275585

3. 1-(5-phospho-D-ribosyl)-ATP:diphosphate phospho-alpha-D-ribosyl-transferase, EC 2.4.2.17
   ATP + PRPP -> H+ + PPi + Phosphoribosyl-ATP  (cytosol)
   Genes: scaffold00002_321532_320687

4. L-Histidinol:NAD+ oxidoreductase, EC 1.1.1.23
   H2O + 2 NAD + L-Histidinol -> 3 H+ + 2 NADH + L-Histidine  (cytosol)
   Genes: scaffold00002_320598_319378

5. L-Histidinol:NAD+ oxidoreductase, EC 1.1.1.23
   NAD + L-Histidinol <-> H+ + NADH + L-Histidinal  (cytosol)
   Genes: scaffold00002_320598_319378

6. L-Histidinal:NAD+ oxidoreductase, EC 1.1.1.23
   H2O + NAD + L-Histidinal -> 2 H+ + NADH + L-Histidine  (cytosol)
   Genes: scaffold00002_320598_319378

7. D-erythro-1-(Imidazol-4-yl)glycerol 3-phosphate hydro-lyase, EC 4.2.1.19
   D-erythro-imidazol-glycerol-phosphate -> H2O + imidazole acetol-phosphate  (cytosol)
   Genes: scaffold00009_51357_51929

Subsystem: L-histidine biosynthesis